One subsystem of filtered-Reactions.tbl (DriesClose/Validation-PaRMMoSaHN), a genome-scale metabolic model of an organism or community that the file does not name: 5 reactions and 5 genes.

1. 5-aminolevulinate hydro-lyase (adding 5-aminolevulinate and cyclizing; porphobilinogen-forming), EC 4.2.1.24
   2 5-Aminolevulinate => H+ + 2 H2O + Porphobilinogen  (cytosol)
   Genes: OCPOBL_05745
   KEGG R00036; MetaNetX MNXR103095

2. porphobilinogen:(4-[2-carboxyethyl]-3-[carboxymethyl]pyrrol-2-yl)methyltransferase (hydrolysing), EC 2.5.1.61, 4.3.1.8
   H2O + 4 Porphobilinogen => 4 NH3 + Hydroxymethylbilane  (cytosol)
   Genes: OCPOBL_05735
   KEGG R00084; MetaNetX MNXR100658

3. Hydroxymethylbilane hydro-lyase(cyclizing), EC 4.2.1.75
   Hydroxymethylbilane <=> H2O + UroporphyrinogenIII  (cytosol)
   Genes: OCPOBL_05740
   KEGG R03165; MetaNetX MNXR105139

4. (S)-4-Amino-5-oxopentanoate 4,5-aminomutase, EC 5.4.3.8
   5-Aminolevulinate <=> L-Glutamate1-semialdehyde  (cytosol)
   Genes: OCPOBL_05750
   KEGG R02272; MetaNetX MNXR99850

5. L-Glutamate:tRNA(Glu) ligase (AMP-forming), EC 6.1.1.17
   ATP + L-Glutamate + tRNA-Glu => H+ + AMP + PPi + L-Glutamyl-tRNA-Glu  (cytosol)
   Genes: OCPOBL_03455
   KEGG R05578; MetaNetX MNXR100295

Genes: OCPOBL_05745, OCPOBL_05735, OCPOBL_05750, OCPOBL_05740, OCPOBL_03455

Subsystem: tetrapyrrole biosynthesis I (from glutamate)